Path2Models BMID000000141908: Terpenoid backbone biosynthesis
Organism: Dickeya dadantii (strain 3937)
16 reactions and 20 genes.
The model assigns no subsystems; reactions are grouped by the KEGG pathway of their KEGG reaction, so a group may be only a fragment of its pathway. Arrows are two-way because the pipeline did not curate directions.

reaction | equation | compartment | EC | gene rule | PMID
MNXR1819_i: 1-Deoxy-D-xylulose-5-phosphate pyruvate-lyase (carboxylating) | H(+) + pyruvate + D-glyceraldehyde 3-phosphate ⇌ CO(2) + 1-deoxy-D-xylulose 5-phosphate(2-) | intracellular | 2.2.1.7 | Dda3937_01960 or MetaCyc_GHFQ_1188_MONOMER | -
MNXR1818_i: 1-Deoxy-D-xylulose-5-phosphate isomeroreductase | H(+) + NADPH + 1-deoxy-D-xylulose 5-phosphate(2-) ⇌ 2-C-methyl-D-erythritol 4-phosphate(2-) + NADP(+) | intracellular | 1.1.1.267 | Dda3937_00883 or MetaCyc_GHFQ_1107_MONOMER | -
MNXR3483_i: CTP: 2-C-Methyl-D-erythritol 4-phosphate cytidylyltransferase | H(+) + diphosphate(3-) + 4-CDP-2-C-methyl-D-erythritol(2-) ⇌ H(+) + 2-C-methyl-D-erythritol 4-phosphate(2-) + CTP(3-) | intracellular | 2.7.7.60 | Dda3937_03906 or MetaCyc_GHFQ_3696_MONOMER | -
MNXR57608_i: dimethyallyl diphosphate:NADP+ oxidoreductase | Dimethylallyl diphosphate + H2O + NADP(+) ⇌ H(+) + NADPH + 1-hydroxy-2-methyl-2-(E)-butenyl 4-diphosphate | intracellular | 1.17.1.2 | Dda3937_01393 or MetaCyc_GHFQ_3998_MONOMER | -
MNXR57061_i: (E)-4-hydroxy-3-methylbut-2-en-1-yl-diphosphate:oxidized ferredoxin oxidoreductase (hydrating) | H(+) + 2-C-methyl-D-erythritol 2,4-cyclic diphosphate(2-) + 2 reduced ferredoxin ⇌ 2 oxidized ferredoxin + H2O + 1-hydroxy-2-methyl-2-(E)-butenyl 4-diphosphate | intracellular | 1.17.7.1 | Dda3937_03705 or MetaCyc_GHFQ_3385_MONOMER | -
MNXR55241_i: R08210 | Dimethylallyl diphosphate + H2O + NAD(+) ⇌ H(+) + NADH(2-) + 1-hydroxy-2-methyl-2-(E)-butenyl 4-diphosphate | intracellular | 1.17.1.2 | Dda3937_01393 | -
MNXR57060_i: isopentenyl-diphosphate:NAD(P)+ oxidoreductase | H2O + NADP(+) + Isopentenyl diphosphate ⇌ H(+) + NADPH + 1-hydroxy-2-methyl-2-(E)-butenyl 4-diphosphate | intracellular | 1.17.1.2 | Dda3937_01393 or MetaCyc_GHFQ_3998_MONOMER | -
MNXR55660_i: isopentenyl-diphosphate:NAD+ oxidoreductase | H2O + NAD(+) + Isopentenyl diphosphate ⇌ H(+) + NADH(2-) + 1-hydroxy-2-methyl-2-(E)-butenyl 4-diphosphate | intracellular | 1.17.1.2 | Dda3937_01393 | -
MNXR7098_i: 2-trans,6-trans-farnesol:NADP+ 1-oxidoreductase | H(+) + (2E,6E)-farnesal + NADPH ⇌ (2E,6E)-farnesol + NADP(+) | intracellular | 1.1.1.216 | - | -
MNXR1102_i: ATP:4-(Cytidine 5'-diphospho)-2-C-methyl-D-erythritol 2-phosphotransferase | H(+) + 4-CDP-2-C-methyl-D-erythritol 2-phosphate + ADP ⇌ 4-CDP-2-C-methyl-D-erythritol(2-) + ATP | intracellular | 2.7.1.148 | Dda3937_00035 or MetaCyc_GHFQ_2389_MONOMER | -
MNXR3474_i: 2-Phospho-4-(cytidine 5'-diphospho)-2-C-methyl-D-erythritol CMP-lyase (cyclizing) | 4-CDP-2-C-methyl-D-erythritol 2-phosphate ⇌ 2-C-methyl-D-erythritol 2,4-cyclic diphosphate(2-) + CMP | intracellular | 4.6.1.12 | Dda3937_03907 or MetaCyc_GHFQ_3695_MONOMER | -
MNXR55657_i: Isopentenyl-diphosphate delta3-delta2-isomerase | Dimethylallyl diphosphate ⇌ Isopentenyl diphosphate | intracellular | 5.3.3.2 | - | -
MNXR55238_i: GPPSYN-RXN | Dimethylallyl diphosphate + Isopentenyl diphosphate ⇌ Geranyl diphosphate + diphosphate(3-) | intracellular | 2.5.1.1, 2.5.1.10, 2.5.1.29 | Dda3937_01961 | -
MNXR55607_i: Geranyl-diphosphate:isopentenyl-diphosphate geranyltrans-transferase | Geranyl diphosphate + Isopentenyl diphosphate ⇌ diphosphate(3-) + Farnesyl diphosphate | intracellular | 2.5.1.1, 2.5.1.10, 2.5.1.29 | Dda3937_01961 or MetaCyc_GHFQ_635_MONOMER or MetaCyc_GHFQ_1189_MONOMER | -
MNXR55990_i: (2E,6E)-farnesyl-diphosphate:isopentenyl-diphosphate cistransferase (adding 8 isopentenyl units) | Farnesyl diphosphate + 8 Isopentenyl diphosphate ⇌ 8 diphosphate(3-) + Undecaprenyl diphosphate | intracellular | 2.5.1.31 | Dda3937_00884 or MetaCyc_GHFQ_1108_MONOMER | -
MNXR55805_i: (2E,6E)-farnesyl-diphosphate:isopentenyl-diphosphate farnesyltranstransferase (adding 5 isopentenyl units) | Farnesyl diphosphate + 5 Isopentenyl diphosphate ⇌ 5 diphosphate(3-) + all-trans-Octaprenyl diphosphate | intracellular | 2.5.1.90 | Dda3937_03525 | -

Genes: Dda3937_01960, MetaCyc_GHFQ_1188_MONOMER, Dda3937_00883, MetaCyc_GHFQ_1107_MONOMER, Dda3937_03906, MetaCyc_GHFQ_3696_MONOMER, Dda3937_00035, MetaCyc_GHFQ_2389_MONOMER, Dda3937_03907, MetaCyc_GHFQ_3695_MONOMER, Dda3937_03705, MetaCyc_GHFQ_3385_MONOMER, Dda3937_01393, MetaCyc_GHFQ_3998_MONOMER, Dda3937_01961, MetaCyc_GHFQ_635_MONOMER, MetaCyc_GHFQ_1189_MONOMER, Dda3937_00884, MetaCyc_GHFQ_1108_MONOMER, Dda3937_03525